One subsystem of KEGGMatrix (TheMEMOLab/SalmonMicrobialGenomeAtlas_SMGA), a genome-scale metabolic model of an organism or community that the file does not name: 36 reactions.
The model file names no subsystems; reactions are grouped by the subsystem or pathway that their identifiers have in BiGG, VMH, KEGG or MetaCyc, so a group may be only a fragment of its pathway.

1. dTDP-6-deoxy-L-talose:NADP+ 4-oxidoreductase
   NADP+ + dTDP-6-deoxy-L-talose <-> H+ + NADPH + DTDP-4-dehydro-6-deoxy-L-mannose  (cytosol)

2. dTDP-4-keto-6-Deoxyglucose reductase
   NADP+ + dTDP-D-fucose <-> H+ + NADPH + dTDP-4-oxo-6-deoxy-D-glucose  (cytosol)

3. dTDP-4-amino-4,6-dideoxy-D-glucose:2-oxoglutarate aminotransferase
   akg + DTDP-4-amino-4,6-dideoxy-D-galactose <-> glu-L + dTDP-4-oxo-6-deoxy-D-glucose  (cytosol)

4. rxn03807
   dTDP-4-oxo-6-deoxy-D-glucose <-> H2O + dTDP-3,4-dioxo-2,6-dideoxy-D-glucose  (cytosol)

5. dTDP-4-oxo-2,6-dideoxy-D-glucose:NADP+ 3-oxidoreductase
   H+ + NADPH + dTDP-3,4-dioxo-2,6-dideoxy-D-glucose <-> NADP+ + dTDP-4-oxo-2,6-dideoxy-alpha-D-glucose  (cytosol)

6. rxn04292
   H+ + NADPH + dTDP 1-ester with (6R)-5,6-dihydro-4-hydroxy-6-methyl-5-oxo-2H-pyran <-> NADP+ + dTDP-4-oxo-2,6-dideoxy-alpha-D-glucose  (cytosol)

7. dTDP-4-oxo-2,6-dideoxy-D-glucose 3,5-epimerase
   dTDP-4-oxo-2,6-dideoxy-alpha-D-glucose <-> dTDP-4-oxo-2,6-dideoxy-L-mannose  (cytosol)

8. rxn04295
   dTDP-4-oxo-2,6-dideoxy-D-allose <-> dTDP-4-oxo-2,6-dideoxy-L-mannose  (cytosol)

9. rxn04296
   H+ + NADPH + dTDP-4-oxo-2,6-dideoxy-L-mannose <-> NADP+ + dTDP-L-olivose  (cytosol)

10. rxn04294
   amet + dTDP-L-olivose <-> H+ + S-Adenosyl-L-homocysteine + dTDP-L-oleandrose  (cytosol)

11. rxn03814
   2 amet + dTDP-3-amino-3,4,6-trideoxy-alpha-D-glucose <-> 2 S-Adenosyl-L-homocysteine + dTDP-alpha-D-desosamine  (cytosol)

12. rxn04297
   amet + dTDP-4-oxo-2,6-dideoxy-L-mannose <-> H+ + S-Adenosyl-L-homocysteine + dTDP-3-methyl-4-oxo-2,6-dideoxy-L-glucose  (cytosol)

13. rxn04298
   H+ + NADPH + dTDP-3-methyl-4-oxo-2,6-dideoxy-L-glucose <-> NADP+ + dTDP-beta-L-mycarose  (cytosol)

14. rxn04301
   2 amet + dTDP-3-amino-3,6-dideoxy-D-glucose <-> 2 H+ + 2 S-Adenosyl-L-homocysteine + dTDP-D-mycaminose  (cytosol)

15. S-adenosyl-L-methionine:dTDP-4-amino-2,3,4,6-tetradeoxy-D-glucose N-methyltransferase (dTDP-D-forosamine-forming)
   2 amet + dTDP-4-amino-2,3,4,6-tetradeoxy-D-glucose <-> 2 S-Adenosyl-L-homocysteine + dTDP-D-forosamine  (cytosol)

16. TDP-4-keto-6-deoxyhexose 3,4-isomerase
   dTDP-4-oxo-2,6-dideoxy-L-mannose <-> dTDP 1-ester with 2,6-dideoxy-L-erythro-hexopyranos-3-ulose  (cytosol)

17. rxn04303
   dTDP 1-ester with (6S)-5,6-dihydro-4-hydroxy-6-methyl-5-oxo-2H-pyran <-> dTDP 1-ester with 2,6-dideoxy-L-erythro-hexopyranos-3-ulose  (cytosol)

18. TDP-3-keto-6-deoxyhexose 3-aminotransaminase
   dTDP 1-ester with 2,6-dideoxy-L-erythro-hexopyranos-3-ulose <-> dTDP-3-amino-2,3,6-trideoxy-L-allose  (cytosol)

19. Daunosaminyl-N,N-dimethyltransferase
   dTDP-3-amino-2,3,6-trideoxy-L-allose <-> dTDP-L-megosamine  (cytosol)

20. R08598
   dTDP 1-ester with (6S)-5,6-dihydro-4-hydroxy-6-methyl-5-oxo-2H-pyran <-> dTDP-4-oxo-2,6-dideoxy-L-mannose  (cytosol)

21. R08930
   dTDP-4-oxo-2,6-dideoxy-alpha-D-glucose <-> dTDP-4-oxo-2,3,6-trideoxy-D-glucose  (cytosol)

22. TDP-4-amino-2,3,4,6-tetradeoxy-D-glucose:2-oxoglutarate aminotransferase
   glu-L + dTDP-4-oxo-2,3,6-trideoxy-D-glucose <-> akg + dTDP-4-amino-2,3,4,6-tetradeoxy-D-glucose  (cytosol)

23. rxn04285
   glu-L + dTDP-3-oxo-6-deoxy-alpha-D-glucose <-> akg + dTDP-3-amino-3,6-dideoxy-D-glucose  (cytosol)

24. rxn04288
   glu-L + dTDP-3-oxo-4,6-dideoxy-alpha-D-glucose <-> akg + dTDP-3-amino-3,4,6-trideoxy-alpha-D-glucose  (cytosol)

25. rxn03806
   dTDP-4-oxo-6-deoxy-D-glucose <-> dTDP-3-oxo-6-deoxy-alpha-D-glucose  (cytosol)

26. rxn04290
   dTDP-4-oxo-6-deoxy-D-glucose <-> H2O + dTDP 1-ester with (6R)-5,6-dihydro-4-hydroxy-6-methyl-5-oxo-2H-pyran  (cytosol)

27. rxn04291
   H+ + NADPH + dTDP 1-ester with (6R)-5,6-dihydro-4-hydroxy-6-methyl-5-oxo-2H-pyran <-> NADP+ + dTDP-4-oxo-2,6-dideoxy-D-allose  (cytosol)

28. rxn04302
   dTDP 1-ester with (6R)-5,6-dihydro-4-hydroxy-6-methyl-5-oxo-2H-pyran <-> dTDP 1-ester with (6S)-5,6-dihydro-4-hydroxy-6-methyl-5-oxo-2H-pyran  (cytosol)

29. rxn04305
   dTDP 1-ester with (6R)-5,6-dihydro-4-hydroxy-6-methyl-5-oxo-2H-pyran <-> Maltol  (cytosol)

30. R08927
   dTDP 1-ester with (6R)-5,6-dihydro-4-hydroxy-6-methyl-5-oxo-2H-pyran <-> dTDP-3-oxo-2,6-dideoxy-D-glucose  (cytosol)

31. R08928
   dTDP-3-oxo-2,6-dideoxy-D-glucose <-> dTDP-2,6-dideoxy-D-kanosamine  (cytosol)

32. R08929
   dTDP-2,6-dideoxy-D-kanosamine <-> dTDP-D-angolosamine  (cytosol)

33. rxn04299
   dTDP-4-oxo-6-deoxy-D-glucose <-> dTDP-4-oxo-6-deoxy-D-allose  (cytosol)

34. rxn04300
   dTDP-4-oxo-6-deoxy-D-allose <-> dTDP-6-deoxy-D-allose  (cytosol)

35. RXN-5461
   NADP+ + DTDP-L-rhamnose <-> H+ + NADPH + dTDP-4-oxo-6-deoxy-D-glucose  (cytosol)

36. dTDP-4-amino-4,6-dideoxy-D-glucose ammonia-lyase(dTDP-3-oxo-4,6-dideoxy-D-glucose-forming)
   DTDP-4-amino-4,6-dideoxy-D-galactose <-> NH3 + dTDP-3-oxo-4,6-dideoxy-alpha-D-glucose  (cytosol)

Subsystem: Polyketide sugar unit biosynthesis